De Novo Triacylglycerol Biosynthesis TG(15:0/18:1(11Z)/18:3(9Z,12Z,15Z)) (SMP0017173, PW018048)

Organism: Homo sapiens
Category: Metabolic

Reactions and transport:
1. NADH + Dihydroxyacetone phosphate + Hydrogen Ion => NAD + Glycerol 3-phosphate; catalyst: Glycerol-3-phosphate dehydrogenase [NAD(+)], cytoplasmic (GPD1)
2. Pentadecanoyl-CoA + Glycerol 3-phosphate => Coenzyme A + LPA(15:0/0:0); catalyst: Glycerol-3-phosphate acyltransferase 1, mitochondrial (GPAM)
3. LPA(15:0/0:0) + cis-Vaccenoyl-CoA => Coenzyme A + PA(15:0/18:1(11Z)); catalyst: 1-acyl-sn-glycerol-3-phosphate acyltransferase alpha (AGPAT1)
4. Water + PA(15:0/18:1(11Z)) => DG(15:0/18:1(11Z)/0:0) + Phosphate; catalyst: Phosphatidate phosphatase LPIN1 (LPIN1)
5. DG(15:0/18:1(11Z)/0:0) + alpha-Linolenoyl-CoA => Coenzyme A + TG(15:0/18:1(11Z)/18:3(9Z,12Z,15Z)); catalyst: Diacylglycerol O-acyltransferase 1 (DGAT1)

Linked pathways:
Glycolysis via Dihydroxyacetone phosphate

Proteins:
Glycerol-3-phosphate acyltransferase 1, mitochondrial (GPAM, Q9HCL2); Glycerol-3-phosphate dehydrogenase [NAD(+)], cytoplasmic (GPD1, P21695); 1-acyl-sn-glycerol-3-phosphate acyltransferase alpha (AGPAT1, Q99943); Diacylglycerol O-acyltransferase 1 (DGAT1, O75907); Phosphatidate phosphatase LPIN1 (LPIN1, Q14693)

Metabolites:
Coenzyme A; DG(15:0/18:1(11Z)/0:0); Dihydroxyacetone phosphate; Glycerol 3-phosphate; Hydrogen Ion; LPA(15:0/0:0); NAD; NADH; PA(15:0/18:1(11Z)); Pentadecanoyl-CoA; Phosphate; TG(15:0/18:1(11Z)/18:3(9Z,12Z,15Z)); Water; alpha-Linolenoyl-CoA; cis-Vaccenoyl-CoA

Summary:
A triglyceride (TG, triacylglycerol, TAG, or triacylglyceride) is an ester derived from glycerol and three fatty acids. Triglycerides are the main constituents of body fat in humans and other animals, as well as vegetable fat. They are also present in the blood to enable the bidirectional transference of adipose fat and blood glucose from the liver, and are a major component of human skin oils. (Wikipedia) De novo biosynthesis of triglycerides is also known as the phosphatidic acid pathway, and it is mainly associated with the liver and adipose tissue. All membrane-localized enzymes are coloured dark green in the image. First, dihydroxyacetone phosphate (or glycerone phosphate) from glycolysis is used by the cytosolic enzyme glycerol-3-phosphate dehydrogenase [NAD(+)] to synthesize sn-glycerol 3-phosphate. Second, the mitochondrial outer membrane enzyme glycerol-3-phosphate acyltransferase esterifies an acyl-group to the sn-1 position of sn-glycerol 3-phosphate to form 1-acyl-sn-glycerol 3-phosphate (lysophosphatidic acid or LPA). The next three steps are localized to the endoplasmic reticulum membrane. The enzyme 1-acyl-sn-glycerol-3-phosphate acyltransferase converts LPA into phosphatidic acid (1,2-diacyl-sn-glycerol 3-phosphate) by esterifying an acyl-group to the sn-2 position of the glycerol backbone. Next, magnesium-dependent phosphatidate phosphatase catalyzes the conversion of phosphatidic acid into diacylglycerol. Last, the enzyme diacylglycerol O-acyltransferase synthesizes triacylglycerol from diacylglycerol and a fatty acyl-CoA.

References:
PMID 18238778, PMID 21873652, PMID 16214399, PMID 8944226, PMID 24549054, PMID 7772607, PMID 14702039, PMID 17974005